1496.3071.PATRIC.KEGGprot.bhi (csbl/cdifficile_diet_interactions): Styrene degradation
Organism: an organism or community that the file does not name
3 reactions and 6 genes.
The model file names no subsystems; reactions are grouped by the subsystem or pathway that their identifiers have in BiGG, VMH, KEGG or MetaCyc, so a group may be only a fragment of its pathway.
The model names genes by KEGG entries, such as fbt:D770_25305. These are probably homologs, not this organism's own genes.

1. Acrylamidase, EC 3.5.1.4
   Acrylamide + H2O => Acrylate + NH3  (cytosol)
   Genes: fbt:D770_25305 or vei:Veis_0353 or lagg:B0E33_10030

2. NIT2 (NITRILASE 2), EC 3.5.5.1
   NH3 + PACT => Benzyl cyanide + 2 H2O + H+  (cytosol)
   Genes: lrs:PX52LOC_04805 or cdf:CD630_28420

3. 2-Hydroxy-6-oxoocta-2,4,7-trienoate formylhydrolase, EC 3.7.1.9
   2-Hydroxy-6-oxoocta-2,4,7-trienoate + H2O => Oxopent-4-enoate + H+ + Acrylate  (cytosol)
   Genes: pnp:IJ22_48610

Genes: fbt:D770_25305, vei:Veis_0353, lagg:B0E33_10030, lrs:PX52LOC_04805, cdf:CD630_28420, pnp:IJ22_48610